Pathway: Biosynthesis of nucleotide sugars - Rhizobium esperanzae
KEGG pathway rez01250
Organism: Rhizobium esperanzae (Prokaryotes > Bacteria > Alphaproteobacteria > Rhizobium)
Projected from a reference pathway through KEGG orthologs, so not all of it need apply to this organism.
Class: Pathway map

UDP-MurNAc biosynthesis, Fru-6P => UDP-MurNAc (module M00995, complete in this genome):
1) D-Fructose 6-phosphate => D-Glucosamine 6-phosphate. L-Glutamine + D-Fructose 6-phosphate <=> L-Glutamate + D-Glucosamine 6-phosphate (R00768, EC 2.6.1.16). Catalysed by glutamine---fructose-6-phosphate transaminase (isomerizing): glmS (AMJ99_CH02221), AMJ99_CH04314.
2) D-Glucosamine 6-phosphate => alpha-D-Glucosamine 1-phosphate. alpha-D-Glucosamine 1-phosphate <=> D-Glucosamine 6-phosphate (R02060, EC 5.4.2.10). Catalysed by phosphoglucosamine mutase: glmM (AMJ99_CH03727).
3) alpha-D-Glucosamine 1-phosphate => N-Acetyl-alpha-D-glucosamine 1-phosphate. Acetyl-CoA + alpha-D-Glucosamine 1-phosphate <=> CoA + N-Acetyl-alpha-D-glucosamine 1-phosphate (R05332, EC 2.3.1.157). Catalysed by bifunctional UDP-N-acetylglucosamine pyrophosphorylase / glucosamine-1-phosphate N-acetyltransferase: glmU (AMJ99_CH02220).
4) N-Acetyl-alpha-D-glucosamine 1-phosphate => UDP-N-acetyl-alpha-D-glucosamine. UTP + N-Acetyl-alpha-D-glucosamine 1-phosphate <=> Diphosphate + UDP-N-acetyl-alpha-D-glucosamine (R00416, EC 2.7.7.23). Catalysed by bifunctional UDP-N-acetylglucosamine pyrophosphorylase / glucosamine-1-phosphate N-acetyltransferase: glmU.
5) UDP-N-acetyl-alpha-D-glucosamine => UDP-N-acetyl-3-(1-carboxyvinyl)-D-glucosamine. Phosphoenolpyruvate + UDP-N-acetyl-alpha-D-glucosamine <=> UDP-N-acetyl-3-(1-carboxyvinyl)-D-glucosamine + Orthophosphate (R00660, EC 2.5.1.7). Catalysed by UDP-N-acetylglucosamine 1-carboxyvinyltransferase: murA (AMJ99_CH00611).
6) UDP-N-acetyl-3-(1-carboxyvinyl)-D-glucosamine => UDP-N-acetylmuramate. UDP-N-acetylmuramate + NAD+ <=> UDP-N-acetyl-3-(1-carboxyvinyl)-D-glucosamine + NADH + H+ (R03191, EC 1.3.1.98). Catalysed by UDP-N-acetylmuramate dehydrogenase: murB (AMJ99_CH03010). Alternatively: UDP-N-acetylmuramate + NADP+ <=> UDP-N-acetyl-3-(1-carboxyvinyl)-D-glucosamine + NADPH + H+ (R03192, EC 1.3.1.98). Catalysed by UDP-N-acetylmuramate dehydrogenase: murB.

UDP-Glc biosynthesis, Glc => UDP-Glc (module M00549, complete in this genome):
1) alpha-D-Glucose => alpha-D-Glucose 6-phosphate. ATP + alpha-D-Glucose <=> ADP + alpha-D-Glucose 6-phosphate (R01786, EC 2.7.1.2). Catalysed by glucokinase: glk (AMJ99_CH00178).
2) alpha-D-Glucose 6-phosphate => D-Glucose 1-phosphate. D-Glucose 1-phosphate <=> alpha-D-Glucose 6-phosphate (R00959, EC 5.4.2.2). Catalysed by phosphoglucomutase: pgm (AMJ99_CH03876).
3) D-Glucose 1-phosphate => UDP-glucose. UTP + D-Glucose 1-phosphate <=> Diphosphate + UDP-glucose (R00289, EC 2.7.7.9). Catalysed by UTP--glucose-1-phosphate uridylyltransferase: exoN (AMJ99_CH03838).

UDP-Xyl/L-Ara biosynthesis, UDP-Glc => UDP-Xyl => UDP-L-Ala (module M00997, complete in this genome):
1) UDP-glucose => UDP-glucuronate. UDP-glucose + H2O + 2 NAD+ <=> UDP-glucuronate + 2 NADH + 2 H+ (R00286, EC 1.1.1.22). Catalysed by UDPglucose 6-dehydrogenase: rkpK (AMJ99_CH03489).
2) UDP-glucuronate => UDP-D-xylose. UDP-glucuronate <=> UDP-D-xylose + CO2 (R01384, EC 4.1.1.35). Catalysed by UDP-glucuronate decarboxylase: AMJ99_CH00070, AMJ99_CH01479, AMJ99_CH03448, AMJ99_PD00175.
3) UDP-D-xylose <=> UDP-L-arabinose. UDP-L-arabinose <=> UDP-D-xylose (R01473, EC 5.1.3.5). Catalysed by UDP-arabinose 4-epimerase: exoB-1 (AMJ99_CH00071).

UDP-QuiNAc biosynthesis, UDP-GlcNAc => UDP-QuiNAc (module M01009, complete in this genome):
1) UDP-N-acetyl-alpha-D-glucosamine => UDP-2-acetamido-4-dehydro-2,6-dideoxyglucose. UDP-N-acetyl-alpha-D-glucosamine <=> UDP-2-acetamido-4-dehydro-2,6-dideoxyglucose + H2O (R10266, EC 4.2.1.135). Catalysed by UDP-N-acetylglucosamine 4,6-dehydratase: lpsB2 (AMJ99_PD00116).
2) UDP-2-acetamido-4-dehydro-2,6-dideoxyglucose => UDP-2-acetamido-2,6-dideoxy-alpha-D-glucose. UDP-2-acetamido-4-dehydro-2,6-dideoxyglucose + NADPH + H+ <=> UDP-2-acetamido-2,6-dideoxy-alpha-D-glucose + NADP+ (R12556, EC 1.1.1.426). Catalysed by UDP-N-acetyl-alpha-D-quinovosamine dehydrogenase: AMJ99_CH03009. Alternatively: UDP-2-acetamido-4-dehydro-2,6-dideoxyglucose + NADH + H+ <=> UDP-2-acetamido-2,6-dideoxy-alpha-D-glucose + NAD+ (R12760, EC 1.1.1.426). Catalysed by UDP-N-acetyl-alpha-D-quinovosamine dehydrogenase: AMJ99_CH03009.

GDP-D-Rha biosynthesis, GDP-Man => GDP-D-Rha (module M01018, complete in this genome):
1) GDP-mannose => GDP-4-dehydro-6-deoxy-D-mannose. GDP-mannose <=> GDP-4-dehydro-6-deoxy-D-mannose + H2O (R00888, EC 4.2.1.47). Catalysed by GDPmannose 4,6-dehydratase: noeL-1 (AMJ99_CH00806), noeL-2 (AMJ99_CH01469).
2) GDP-4-dehydro-6-deoxy-D-mannose => GDP-6-deoxy-D-mannose. GDP-6-deoxy-D-mannose + NAD+ <=> GDP-4-dehydro-6-deoxy-D-mannose + NADH + H+ (R03397, EC 1.1.1.281). Catalysed by GDP-4-dehydro-6-deoxy-D-mannose reductase: AMJ99_CH00792. Alternatively: GDP-6-deoxy-D-mannose + NADP+ <=> GDP-4-dehydro-6-deoxy-D-mannose + NADPH + H+ (R03399, EC 1.1.1.281). Catalysed by GDP-4-dehydro-6-deoxy-D-mannose reductase: AMJ99_CH00792.

GDP-D-Rha4N biosynthesis, Fru-6P => GDP-D-Rha4N (module M01006, partly present):
1) D-Fructose 6-phosphate <=> D-Mannose 6-phosphate. Reaction R00772. No gene is listed for this step.
2) D-Mannose 6-phosphate <=> D-Mannose 1-phosphate (R01818, EC 5.4.2.8). Catalysed by phosphomannomutase: noeK (AMJ99_CH03494); mannose-1-phosphate guanylyltransferase / phosphomannomutase: AMJ99_PA00040.
3) D-Mannose 1-phosphate => GDP-mannose. GTP + D-Mannose 1-phosphate <=> Diphosphate + GDP-mannose (R00885, EC 2.7.7.13). Catalysed by mannose-1-phosphate guanylyltransferase: noeJ (AMJ99_CH03495); mannose-1-phosphate guanylyltransferase / phosphomannomutase: AMJ99_PA00040.
4) GDP-mannose => GDP-4-dehydro-6-deoxy-D-mannose. Reaction R00888 (noeL-1, noeL-2), as in step 1 of module M01018.
5) GDP-4-dehydro-6-deoxy-D-mannose => GDP-4-amino-4,6-dideoxy-alpha-D-mannose. GDP-4-amino-4,6-dideoxy-alpha-D-mannose + 2-Oxoglutarate <=> GDP-4-dehydro-6-deoxy-D-mannose + L-Glutamate (R10460, EC 2.6.1.102). Catalysed by perosamine synthetase: AMJ99_CH00234.

CMP-KDO biosynthesis, ribulose-5P => CMP-KDO (module M00063, partly present):
1) D-Ribulose 5-phosphate => D-Arabinose 5-phosphate. D-Arabinose 5-phosphate <=> D-Ribulose 5-phosphate (R01530, EC 5.3.1.13). Catalysed by arabinose-5-phosphate isomerase: kdsD (AMJ99_CH03836).
2) D-Arabinose 5-phosphate => 3-Deoxy-D-manno-octulosonate 8-phosphate. 3-Deoxy-D-manno-octulosonate 8-phosphate + Orthophosphate <=> Phosphoenolpyruvate + D-Arabinose 5-phosphate + H2O (R03254, EC 2.5.1.55). Catalysed by 2-dehydro-3-deoxyphosphooctonate aldolase (KDO 8-P synthase): kdsA (AMJ99_CH02071).
3) 3-Deoxy-D-manno-octulosonate 8-phosphate => 3-Deoxy-D-manno-octulosonate. Reaction R03350. No gene is listed for this step.
4) 3-Deoxy-D-manno-octulosonate => CMP-3-deoxy-D-manno-octulosonate. CTP + 3-Deoxy-D-manno-octulosonate <=> Diphosphate + CMP-3-deoxy-D-manno-octulosonate (R03351, EC 2.7.7.38). Catalysed by 3-deoxy-manno-octulosonate cytidylyltransferase (CMP-KDO synthetase): kdsB (AMJ99_CH00137).

dTDP-L-Rha biosynthesis, Glc-1P => dTDP-L-Rha (module M00793, partly present):
1) D-Glucose 1-phosphate => dTDP-glucose. dTTP + D-Glucose 1-phosphate <=> Diphosphate + dTDP-glucose (R02328, EC 2.7.7.24). Catalysed by glucose-1-phosphate thymidylyltransferase: rmlA (AMJ99_CH00785).
2) dTDP-glucose => dTDP-4-oxo-6-deoxy-D-glucose. dTDP-glucose <=> dTDP-4-oxo-6-deoxy-D-glucose + H2O (R06513, EC 4.2.1.46). Catalysed by dTDP-glucose 4,6-dehydratase: rfbB (AMJ99_CH00805).
3) dTDP-4-oxo-6-deoxy-D-glucose <=> dTDP-4-dehydro-beta-L-rhamnose (R06514, EC 5.1.3.13). Catalysed by dTDP-4-dehydrorhamnose 3,5-epimerase: rfbC (AMJ99_CH00236).
4) dTDP-4-dehydro-beta-L-rhamnose => dTDP-L-rhamnose. Reaction R02777. No gene is listed for this step.

CDP-Tyv biosynthesis, Glc-1P => CDP-Par => CDP-Tyv (module M01029, partly present):
1) D-Glucose 1-phosphate => CDP-glucose. CTP + D-Glucose 1-phosphate <=> Diphosphate + CDP-glucose (R00956, EC 2.7.7.33). Catalysed by glucose-1-phosphate cytidylyltransferase: rfbF (AMJ99_CH00239).
2) CDP-glucose => CDP-4-dehydro-6-deoxy-D-glucose. CDP-glucose <=> CDP-4-dehydro-6-deoxy-D-glucose + H2O (R02426, EC 4.2.1.45). Catalysed by CDP-glucose 4,6-dehydratase: rfbG (AMJ99_CH00238).
3) CDP-4-dehydro-6-deoxy-D-glucose => CDP-4-dehydro-3,6-dideoxy-D-glucose. Reaction R03391 or R03392. No gene is listed for this step.
4) CDP-4-dehydro-3,6-dideoxy-D-glucose => CDP-3,6-dideoxy-D-glucose. Reaction R04265. No gene is listed for this step.
5) CDP-3,6-dideoxy-D-glucose <=> CDP-3,6-dideoxy-D-mannose (R04266, EC 5.1.3.10). Catalysed by CDP-paratose 2-epimerase: AMJ99_PD00170.

UDP-MurNAc biosynthesis, anhMurNAc => UDP-MurNAc (module M00996, partly present):
1) 1,6-Anhydro-N-acetyl-beta-muramate => N-Acetylmuramic acid 6-phosphate. ATP + 1,6-Anhydro-N-acetyl-beta-muramate + H2O <=> ADP + N-Acetylmuramic acid 6-phosphate (R12755, EC 2.7.1.170). Catalysed by anhydro-N-acetylmuramic acid kinase: anmK (AMJ99_CH02389).
2) N-Acetylmuramic acid 6-phosphate => N-Acetylmuramate. Reaction R11785. No gene is listed for this step.
3) N-Acetylmuramate => N-Acetylmuramic acid alpha-1-phosphate. N-Acetylmuramate + ATP <=> N-Acetylmuramic acid alpha-1-phosphate + ADP (R11024, EC 2.7.1.221). Catalysed by N-acetylmuramate 1-kinase: AMJ99_CH00029.
4) N-Acetylmuramic acid alpha-1-phosphate => UDP-N-acetylmuramate. N-Acetylmuramic acid alpha-1-phosphate + UTP <=> UDP-N-acetylmuramate + Diphosphate (R11025, EC 2.7.7.99). Catalysed by N-acetyl-alpha-D-muramate 1-phosphate uridylyltransferase: AMJ99_CH00028.

GDP-DDmanHep biosynthesis, sedoheptulose-7P => GDP-DDmanHep (module M01028, partly present):
1) Sedoheptulose 7-phosphate <=> D-glycero-alpha-D-manno-Heptose 7-phosphate (R09769, EC 5.3.1.28). Catalysed by D-sedoheptulose 7-phosphate isomerase: gmhA (AMJ99_PA00045).
2) D-glycero-alpha-D-manno-Heptose 7-phosphate => D-glycero-alpha-D-manno-Heptose 1,7-bisphosphate. D-glycero-alpha-D-manno-Heptose 7-phosphate + ATP <=> D-glycero-alpha-D-manno-Heptose 1,7-bisphosphate + ADP (R09770, EC 2.7.1.168). Catalysed by D-glycero-alpha-D-manno-heptose-7-phosphate kinase: AMJ99_PA00039.
3) D-glycero-alpha-D-manno-Heptose 1,7-bisphosphate => D-glycero-alpha-D-manno-Heptose 1-phosphate. Reaction R09771. No gene is listed for this step.
4) D-glycero-alpha-D-manno-Heptose 1-phosphate => GDP-D-glycero-alpha-D-manno-heptose. Reaction R09772. No gene is listed for this step.

Further reactions:
  Sedoheptulose 7-phosphate <=> D-glycero-beta-D-manno-Heptose 7-phosphate (R05645, EC 5.3.1.28). Catalysed by D-sedoheptulose 7-phosphate isomerase: gmhA.
  UDP-N-acetyl-alpha-D-glucosamine => UDP-N-acetyl-2-amino-2-deoxy-D-glucuronate. UDP-N-acetyl-alpha-D-glucosamine + 2 NAD+ + H2O <=> UDP-N-acetyl-2-amino-2-deoxy-D-glucuronate + 2 NADH + 2 H+ (R00421, EC 1.1.1.136). Catalysed by UDP-N-acetyl-D-glucosamine dehydrogenase: AMJ99_PC00045.
  UDP-2-acetamido-3-amino-2,3-dideoxy-alpha-D-glucuronate => UDP-2,3-diacetamido-2,3-dideoxy-alpha-D-glucuronate. Acetyl-CoA + UDP-2-acetamido-3-amino-2,3-dideoxy-alpha-D-glucuronate <=> CoA + UDP-2,3-diacetamido-2,3-dideoxy-alpha-D-glucuronate (R10100, EC 2.3.1.201). Catalysed by UDP-2-acetamido-3-amino-2,3-dideoxy-glucuronate N-acetyltransferase: AMJ99_CH01483.
  dTDP-4-oxo-6-deoxy-D-glucose => dTDP-4-amino-4,6-dideoxy-D-galactose. dTDP-4-amino-4,6-dideoxy-D-galactose + 2-Oxoglutarate <=> dTDP-4-oxo-6-deoxy-D-glucose + L-Glutamate (R04438, EC 2.6.1.59). Catalysed by dTDP-4-amino-4,6-dideoxygalactose transaminase: AMJ99_CH01233.
  N-Acetyl-D-glucosamine => N-Acetyl-D-glucosamine 6-phosphate. ATP + N-Acetyl-D-glucosamine <=> ADP + N-Acetyl-D-glucosamine 6-phosphate (R01201, EC 2.7.1.59). Catalysed by N-acetylglucosamine kinase: AMJ99_CH03972.
  GDP-4-dehydro-6-deoxy-D-mannose => GDP-L-fucose. GDP-L-fucose + NADP+ <=> GDP-4-dehydro-6-deoxy-D-mannose + NADPH + H+ (R05692, EC 1.1.1.271). Catalysed by GDP-L-fucose synthase: AMJ99_CH00807.
  UDP-glucuronate <=> UDP-D-galacturonate (R01385, EC 5.1.3.6). Catalysed by UDP-glucuronate 4-epimerase: lpsL (AMJ99_CH03498).
  UDP-glucose <=> UDP-alpha-D-galactose (R00291, EC 5.1.3.2). Catalysed by UDP-glucose 4-epimerase: exoB-2 (AMJ99_CH00583), AMJ99_CH01487, AMJ99_CH03763, exoB-3 (AMJ99_CH04260), AMJ99_PA00041.
  D-Glucose 1-phosphate => ADP-glucose. ATP + D-Glucose 1-phosphate <=> Diphosphate + ADP-glucose (R00948, EC 2.7.7.27). Catalysed by glucose-1-phosphate adenylyltransferase: glgC (AMJ99_CH03874).
  dTDP-6-deoxy-beta-L-talose <=> dTDP-L-rhamnose (R10279, EC 5.1.3.25). Catalysed by dTDP-L-rhamnose 4-epimerase: AMJ99_PD00169.
  alpha-D-Glucose 6-phosphate <=> D-Fructose 6-phosphate (R13199, EC 5.3.1.9). Catalysed by glucose-6-phosphate isomerase: pgi (AMJ99_CH00493).
  UDP-glucose => UDP-6-sulfoquinovose. UDP-glucose + Sulfite <=> UDP-6-sulfoquinovose + H2O (R05775, EC 3.13.1.1). Catalysed by UDP-sulfoquinovose synthase: AMJ99_CH03737.
  N-Acetyl-D-glucosamine => N-Acetyl-alpha-D-glucosamine 1-phosphate. N-Acetyl-D-glucosamine + ATP <=> N-Acetyl-alpha-D-glucosamine 1-phosphate + ADP (R08968, EC 2.7.1.162, 2.7.1.-). Catalysed by N-acetylmuramate 1-kinase: AMJ99_CH00029.
  D-Fructose => D-Fructose 6-phosphate. ATP + D-Fructose <=> ADP + D-Fructose 6-phosphate (R00760, EC 2.7.1.4). Catalysed by fructokinase: frk (AMJ99_CH00491).

Modules complete in this genome:
  UDP-Glc biosynthesis, Glc => UDP-Glc (M00549)
  UDP-GlcNAc biosynthesis, prokaryotes, Fru-6P => UDP-GlcNAc (M00909)
  UDP-MurNAc biosynthesis, Fru-6P => UDP-MurNAc (M00995)
  GDP-L-Fuc biosynthesis, GDP-Man => GDP-L-Fuc (M01016)
  UDP-Xyl/L-Ara biosynthesis, UDP-Glc => UDP-Xyl => UDP-L-Ala (M00997)
  UDP-GlcA/GalA biosynthesis, UDP-Glc => UDP-GlcA => UDP-GalA (M00999)
  UDP-QuiNAc biosynthesis, UDP-GlcNAc => UDP-QuiNAc (M01009)
  GDP-D-Rha biosynthesis, GDP-Man => GDP-D-Rha (M01018)
